# Biosynthesis of secondary metabolites - Treponema pallidum subsp. pallidum Sea 81-4
KEGG pathway tpas01110
Organism: Treponema pallidum subsp. pallidum Sea 81-4 (Prokaryotes > Bacteria > Spirochaetota > Treponema)
Derived from the reference map by orthology, which does not show that the pathway is active here.
Only part of this genome's gene assignments is listed here.
Class: Pathway map

C5 isoprenoid biosynthesis, non-mevalonate pathway (module M00096, partly present)
1. D-Glyceraldehyde 3-phosphate + Pyruvate <=> 1-Deoxy-D-xylulose 5-phosphate. Pyruvate + D-Glyceraldehyde 3-phosphate <=> 1-Deoxy-D-xylulose 5-phosphate + CO2 (R05636, EC 2.2.1.7). Catalysed by 1-deoxy-D-xylulose-5-phosphate synthase: TPSea814_000824.
2. 1-Deoxy-D-xylulose 5-phosphate <=> 2-C-Methyl-D-erythritol 4-phosphate. 2-C-Methyl-D-erythritol 4-phosphate + NADP+ <=> 1-Deoxy-D-xylulose 5-phosphate + NADPH + H+ (R05688, EC 1.1.1.267). Catalysed by 1-deoxy-D-xylulose-5-phosphate reductoisomerase: TPSea814_000601.
3. 2-C-Methyl-D-erythritol 4-phosphate <=> 4-(Cytidine 5'-diphospho)-2-C-methyl-D-erythritol. 2-C-Methyl-D-erythritol 4-phosphate + CTP <=> 4-(Cytidine 5'-diphospho)-2-C-methyl-D-erythritol + Diphosphate (R05633, EC 2.7.7.60). Catalysed by 2-C-methyl-D-erythritol 4-phosphate cytidylyltransferase / 2-C-methyl-D-erythritol 2,4-cyclodiphosphate synthase: TPSea814_000512.
4. 4-(Cytidine 5'-diphospho)-2-C-methyl-D-erythritol <=> 2-Phospho-4-(cytidine 5'-diphospho)-2-C-methyl-D-erythritol. 4-(Cytidine 5'-diphospho)-2-C-methyl-D-erythritol + ATP <=> 2-Phospho-4-(cytidine 5'-diphospho)-2-C-methyl-D-erythritol + ADP (R05634, EC 2.7.1.148). Catalysed by 4-diphosphocytidyl-2-C-methyl-D-erythritol kinase: TPSea814_000371.
5. 2-Phospho-4-(cytidine 5'-diphospho)-2-C-methyl-D-erythritol <=> 2-C-Methyl-D-erythritol 2,4-cyclodiphosphate. 2-Phospho-4-(cytidine 5'-diphospho)-2-C-methyl-D-erythritol <=> 2-C-Methyl-D-erythritol 2,4-cyclodiphosphate + CMP (R05637, EC 4.6.1.12). Catalysed by 2-C-methyl-D-erythritol 4-phosphate cytidylyltransferase / 2-C-methyl-D-erythritol 2,4-cyclodiphosphate synthase: TPSea814_000512.
6. 2-C-Methyl-D-erythritol 2,4-cyclodiphosphate <=> 1-Hydroxy-2-methyl-2-butenyl 4-diphosphate. 2-C-Methyl-D-erythritol 2,4-cyclodiphosphate + 2 Reduced ferredoxin <=> 1-Hydroxy-2-methyl-2-butenyl 4-diphosphate + H2O + 2 Oxidized ferredoxin (R08689, EC 1.17.7.1). Catalysed by (E)-4-hydroxy-3-methylbut-2-enyl-diphosphate synthase: TPSea814_000446. Alternatively: 1-Hydroxy-2-methyl-2-butenyl 4-diphosphate + H2O + Oxidized flavodoxin <=> 2-C-Methyl-D-erythritol 2,4-cyclodiphosphate + Reduced flavodoxin (R10859, EC 1.17.7.3). Catalysed by (E)-4-hydroxy-3-methylbut-2-enyl-diphosphate synthase: TPSea814_000446.
7. 1-Hydroxy-2-methyl-2-butenyl 4-diphosphate <=> Isopentenyl diphosphate. 1-Hydroxy-2-methyl-2-butenyl 4-diphosphate + 2 Reduced ferredoxin + 2 H+ <=> Isopentenyl diphosphate + 2 Oxidized ferredoxin + H2O (R05884, EC 1.17.7.4). Catalysed by 4-hydroxy-3-methylbut-2-en-1-yl diphosphate reductase: TPSea814_000547.
8. Isopentenyl diphosphate <=> Dimethylallyl diphosphate. Reaction R01123.

Further reactions
- L-Glutamate <=> L-Glutamyl-tRNA(Glu). tRNA(Glu) + L-Glutamate + ATP <=> L-Glutamyl-tRNA(Glu) + Diphosphate + AMP (R05578, EC 6.1.1.17). Catalysed by glutamyl-tRNA synthetase: gltX (TPSea814_000673).
- 2-Phosphoglycolate <=> Glycolate. 2-Phosphoglycolate + H2O <=> Glycolate + Orthophosphate (R01334, EC 3.1.3.18). Catalysed by phosphoglycolate phosphatase: TPSea814_000554.
- Glycine <=> L-Serine. 5,10-Methylenetetrahydrofolate + Glycine + H2O <=> Tetrahydrofolate + L-Serine (R00945, EC 2.1.2.1). Catalysed by glycine hydroxymethyltransferase: TPSea814_000329.
- Riboflavin <=> FMN. ATP + Riboflavin <=> ADP + FMN (R00549, EC 2.7.1.26). Catalysed by riboflavin kinase / FMN adenylyltransferase: TPSea814_000888.
- FMN <=> FAD. ATP + FMN <=> Diphosphate + FAD (R00161, EC 2.7.7.2). Catalysed by riboflavin kinase / FMN adenylyltransferase: TPSea814_000888.
- Anthraniloyl-CoA <=> 2-Methylquinolin-4-ol. Anthraniloyl-CoA + 2 Malonyl-CoA <=> 2-Methylquinolin-4-ol + 3 CO2 + 3 CoA (R12049, EC 2.3.1.-). Catalysed by acyl carrier protein: acpP (TPSea814_000808).
- L-Methionine <=> S-Adenosyl-L-methionine. Orthophosphate + Diphosphate + S-Adenosyl-L-methionine <=> ATP + L-Methionine + H2O (R00177, EC 2.5.1.6). Catalysed by S-adenosylmethionine synthetase: TPSea814_000794.
- Amylose <=> Starch (R02110, EC 2.4.1.18). Catalysed by 1,4-alpha-glucan branching enzyme: TPSea814_000358.
- Phenylpyruvate <=> L-Phenylalanine. L-Phenylalanine + 2-Oxoglutarate <=> Phenylpyruvate + L-Glutamate (R00694, EC 2.6.1.1). Catalysed by aspartate aminotransferase: TPSea814_000223.
- trans,trans-Farnesyl diphosphate <=> di-trans,poly-cis-Undecaprenyl diphosphate. trans,trans-Farnesyl diphosphate + 8 Isopentenyl diphosphate <=> di-trans,poly-cis-Undecaprenyl diphosphate + 8 Diphosphate (R06447, EC 2.5.1.31). Catalysed by undecaprenyl diphosphate synthase: TPSea814_000603.
- trans,trans-Farnesyl diphosphate <=> all-trans-Octaprenyl diphosphate. trans,trans-Farnesyl diphosphate + 5 Isopentenyl diphosphate <=> all-trans-Octaprenyl diphosphate + 5 Diphosphate (R09248, EC 2.5.1.90). Catalysed by octaprenyl-diphosphate synthase: TPSea814_000683.
- L-Aspartate <=> Oxaloacetate. L-Aspartate + 2-Oxoglutarate <=> Oxaloacetate + L-Glutamate (R00355, EC 2.6.1.1). Catalysed by aspartate aminotransferase: TPSea814_000223.
- Pyruvate <=> Acetyl-CoA. 2 Reduced ferredoxin + Acetyl-CoA + CO2 + 2 H+ <=> 2 Oxidized ferredoxin + Pyruvate + CoA (R01196, EC 1.2.7.1). Catalysed by pyruvate-ferredoxin/flavodoxin oxidoreductase: TPSea814_000939.
- Oxaloacetate <=> Phosphoenolpyruvate. GTP + Oxaloacetate <=> GDP + Phosphoenolpyruvate + CO2 (R00431, EC 4.1.1.32). Catalysed by phosphoenolpyruvate carboxykinase (GTP): TPSea814_000122.
- Oxaloacetate <=> Phosphoenolpyruvate. ITP + Oxaloacetate <=> IDP + Phosphoenolpyruvate + CO2 (R00726, EC 4.1.1.32). Catalysed by phosphoenolpyruvate carboxykinase (GTP): TPSea814_000122.
- L-Tyrosine <=> 3-(4-Hydroxyphenyl)pyruvate. L-Tyrosine + 2-Oxoglutarate <=> 3-(4-Hydroxyphenyl)pyruvate + L-Glutamate (R00734, EC 2.6.1.1). Catalysed by aspartate aminotransferase: TPSea814_000223.
- Dimethylallyl diphosphate <=> tRNA containing 6-isopentenyladenosine. Dimethylallyl diphosphate + tRNA adenine <=> Diphosphate + tRNA containing 6-isopentenyladenosine (R01122, EC 2.5.1.75). Catalysed by tRNA dimethylallyltransferase: miaA (TPSea814_000637).
- Dimethylallyl diphosphate <=> 1-Hydroxy-2-methyl-2-butenyl 4-diphosphate. Dimethylallyl diphosphate + 2 Oxidized ferredoxin + H2O <=> 1-Hydroxy-2-methyl-2-butenyl 4-diphosphate + 2 Reduced ferredoxin + 2 H+ (R08210, EC 1.17.7.4). Catalysed by 4-hydroxy-3-methylbut-2-en-1-yl diphosphate reductase: TPSea814_000547.
- L-Glutamate <=> 2-Oxoglutarate. 2 L-Glutamate + NADP+ <=> L-Glutamine + 2-Oxoglutarate + NADPH + H+ (R00114, EC 1.4.1.13). Catalysed by glutamate synthase (NADPH) small chain: TPSea814_000735.
- L-Glutamate <=> L-Glutamyl 5-phosphate. ATP + L-Glutamate <=> ADP + L-Glutamyl 5-phosphate (R00239, EC 2.7.2.11). Catalysed by glutamate 5-kinase: TPSea814_000351.
- 3-Phospho-D-glycerate <=> 3-Phospho-D-glyceroyl phosphate. ATP + 3-Phospho-D-glycerate <=> ADP + 3-Phospho-D-glyceroyl phosphate (R01512, EC 2.7.2.3). Catalysed by phosphoglycerate kinase: pgk (TPSea814_000538).
- 2-Phospho-D-glycerate <=> Phosphoenolpyruvate. 2-Phospho-D-glycerate <=> Phosphoenolpyruvate + H2O (R00658, EC 4.2.1.11). Catalysed by enolase 1/2/3: eno (TPSea814_000817).
- 2-Phospho-D-glycerate <=> 3-Phospho-D-glycerate (R01518, EC 5.4.2.11). Catalysed by 2,3-bisphosphoglycerate-dependent phosphoglycerate mutase: gpmA (TPSea814_000168).
- L-Proline <=> (S)-1-Pyrroline-5-carboxylate. L-Proline + NAD+ <=> (S)-1-Pyrroline-5-carboxylate + NADH + H+ (R01248, EC 1.5.1.2). Catalysed by pyrroline-5-carboxylate reductase: TPSea814_000797.
- L-Proline <=> (S)-1-Pyrroline-5-carboxylate. L-Proline + NADP+ <=> (S)-1-Pyrroline-5-carboxylate + NADPH + H+ (R01251, EC 1.5.1.2). Catalysed by pyrroline-5-carboxylate reductase: TPSea814_000797.
- Phosphatidate <=> CDP-diacylglycerol. CTP + Phosphatidate <=> Diphosphate + CDP-diacylglycerol (R01799, EC 2.7.7.41). Catalysed by phosphatidate cytidylyltransferase: TPSea814_000602.
- Phosphatidate <=> 1-Acyl-sn-glycerol 3-phosphate. Phosphatidate + CoA <=> 1-Acyl-sn-glycerol 3-phosphate + Acyl-CoA (R02241, EC 2.3.1.51). Catalysed by 1-acyl-sn-glycerol-3-phosphate acyltransferase: TPSea814_000361.
- ADP <=> ATP. ATP + NDP <=> ADP + Nucleoside triphosphate (R00331, EC 2.7.4.6). Catalysed by nucleoside-diphosphate kinase: TPSea814_001010.
- L-Glutamate 5-semialdehyde <=> L-Glutamyl 5-phosphate. L-Glutamate 5-semialdehyde + Orthophosphate + NADP+ <=> L-Glutamyl 5-phosphate + NADPH + H+ (R03313, EC 1.2.1.41). Catalysed by glutamate-5-semialdehyde dehydrogenase: proA (TPSea814_000350).
- sn-Glycerol 3-phosphate <=> Glycerone phosphate. sn-Glycerol 3-phosphate + NAD+ <=> Glycerone phosphate + NADH + H+ (R00842, EC 1.1.1.94). Catalysed by glycerol-3-phosphate dehydrogenase (NAD(P)+): gpsA (TPSea814_001009).
- sn-Glycerol 3-phosphate <=> Glycerone phosphate. sn-Glycerol 3-phosphate + NADP+ <=> Glycerone phosphate + NADPH + H+ (R00844, EC 1.1.1.94). Catalysed by glycerol-3-phosphate dehydrogenase (NAD(P)+): gpsA.
- D-Ribulose 5-phosphate <=> D-Xylulose 5-phosphate (R01529, EC 5.1.3.1). Catalysed by ribulose-phosphate 3-epimerase: TPSea814_000945.
- D-Fructose 6-phosphate <=> D-Fructose 1,6-bisphosphate. ATP + D-Fructose 6-phosphate <=> ADP + D-Fructose 1,6-bisphosphate (R00756, EC 2.7.1.11). Catalysed by 6-phosphofructokinase 1: TPSea814_000108.
- D-Fructose 1,6-bisphosphate <=> Glycerone phosphate + D-Glyceraldehyde 3-phosphate (R01068, EC 4.1.2.13). Catalysed by fructose-bisphosphate aldolase, class II: TPSea814_000662.
- D-Glyceraldehyde 3-phosphate <=> Glycerone phosphate (R01015, EC 5.3.1.1). Catalysed by triosephosphate isomerase (TIM): tpiA (TPSea814_000537).
- D-Glyceraldehyde 3-phosphate <=> 3-Phospho-D-glyceroyl phosphate. D-Glyceraldehyde 3-phosphate + Orthophosphate + NAD+ <=> 3-Phospho-D-glyceroyl phosphate + NADH + H+ (R01061, EC 1.2.1.12). Catalysed by glyceraldehyde 3-phosphate dehydrogenase (phosphorylating): TPSea814_000844.
- D-Glyceraldehyde 3-phosphate + D-Fructose 6-phosphate <=> D-Erythrose 4-phosphate + D-Xylulose 5-phosphate. D-Fructose 6-phosphate + D-Glyceraldehyde 3-phosphate <=> D-Erythrose 4-phosphate + D-Xylulose 5-phosphate (R01067, EC 2.2.1.1). Catalysed by transketolase: TPSea814_000560.
- D-Glyceraldehyde 3-phosphate + Sedoheptulose 7-phosphate <=> D-Xylulose 5-phosphate + D-Ribose 5-phosphate. Sedoheptulose 7-phosphate + D-Glyceraldehyde 3-phosphate <=> D-Ribose 5-phosphate + D-Xylulose 5-phosphate (R01641, EC 2.2.1.1). Catalysed by transketolase: TPSea814_000560.
- D-Ribose 5-phosphate <=> 5-Phospho-alpha-D-ribose 1-diphosphate. ATP + D-Ribose 5-phosphate <=> AMP + 5-Phospho-alpha-D-ribose 1-diphosphate (R01049, EC 2.7.6.1). Catalysed by ribose-phosphate pyrophosphokinase: TPSea814_000294.
- D-Ribose 5-phosphate <=> D-Ribulose 5-phosphate (R01056, EC 5.3.1.6). Catalysed by ribose 5-phosphate isomerase A: TPSea814_000616.
- D-Fructose 6-phosphate <=> D-Fructose 1,6-bisphosphate. Diphosphate + D-Fructose 6-phosphate <=> Orthophosphate + D-Fructose 1,6-bisphosphate (R00764, EC 2.7.1.90). Catalysed by diphosphate-dependent phosphofructokinase: TPSea814_000542.
- D-Glucose 1-phosphate <=> alpha-D-Glucose 6-phosphate (R00959, EC 5.4.2.2). Catalysed by phosphoglucomutase: TPSea814_000642.
- alpha-D-Glucose 6-phosphate <=> beta-D-Glucose 6-phosphate (R02739, EC 5.3.1.9). Catalysed by glucose-6-phosphate isomerase: pgi (TPSea814_000475).
- beta-D-Glucose 6-phosphate <=> D-Glucono-1,5-lactone 6-phosphate. beta-D-Glucose 6-phosphate + NADP+ <=> D-Glucono-1,5-lactone 6-phosphate + NADPH + H+ (R02736, EC 1.1.1.363, 1.1.1.49). Catalysed by glucose-6-phosphate 1-dehydrogenase: TPSea814_000478.
- D-Glucono-1,5-lactone 6-phosphate <=> 6-Phospho-D-gluconate. D-Glucono-1,5-lactone 6-phosphate + H2O <=> 6-Phospho-D-gluconate (R02035, EC 3.1.1.31). Catalysed by 6-phosphogluconolactonase: TPSea814_000477.
- 6-Phospho-D-gluconate <=> D-Ribulose 5-phosphate. 6-Phospho-D-gluconate + NADP+ <=> D-Ribulose 5-phosphate + CO2 + NADPH + H+ (R01528, EC 1.1.1.44). Catalysed by 6-phosphogluconate dehydrogenase: TPSea814_000331.
- 6-Phospho-D-gluconate <=> D-Ribulose 5-phosphate. 6-Phospho-D-gluconate + NAD+ <=> D-Ribulose 5-phosphate + CO2 + NADH + H+ (R10221, EC 1.1.1.343). Catalysed by 6-phosphogluconate dehydrogenase: TPSea814_000331.
- beta-D-Glucose 6-phosphate <=> D-Glucono-1,5-lactone 6-phosphate. beta-D-Glucose 6-phosphate + NAD+ <=> D-Glucono-1,5-lactone 6-phosphate + NADH + H+ (R10907, EC 1.1.1.363). Catalysed by glucose-6-phosphate 1-dehydrogenase: TPSea814_000478.
- alpha-D-Glucose 6-phosphate <=> beta-D-Fructose 6-phosphate (R02740, EC 5.3.1.9). Catalysed by glucose-6-phosphate isomerase: pgi.
- alpha-D-Glucose 6-phosphate <=> D-Fructose 6-phosphate (R13199, EC 5.3.1.9). Catalysed by glucose-6-phosphate isomerase: pgi.
- D-Glucose 1-phosphate <=> D-Glucose 6-phosphate (R08639, EC 5.4.2.2). Catalysed by phosphoglucomutase: TPSea814_000642.
- D-Glucose 6-phosphate <=> D-Glucose. ATP + D-Glucose <=> ADP + D-Glucose 6-phosphate (R00299, EC 2.7.1.1). Catalysed by hexokinase: TPSea814_000505.
- D-Glucose 6-phosphate <=> D-Fructose 6-phosphate (R00771, EC 5.3.1.9). Catalysed by glucose-6-phosphate isomerase: pgi.
- Aminofructose 6-phosphate <=> Iminoerythrose 4-phosphate. Aminofructose 6-phosphate + D-Ribose 5-phosphate <=> Iminoerythrose 4-phosphate + Sedoheptulose 7-phosphate (R06590, EC 2.2.1.1). Catalysed by transketolase: TPSea814_000560.
- AMP <=> ADP. ATP + AMP <=> 2 ADP (R00127, EC 2.7.4.3). Catalysed by adenylate kinase: TPSea814_000595.
- Xanthosine 5'-phosphate <=> Xanthosine. Xanthosine 5'-phosphate + H2O <=> Xanthosine + Orthophosphate (R02719, EC 3.1.3.5). Catalysed by 5'/3'-nucleotidase: TPSea814_000419; 5'-nucleotidase / UDP-sugar diphosphatase: TPSea814_000104.
- Xanthosine <=> Xanthine. Xanthosine + Orthophosphate <=> Xanthine + alpha-D-Ribose 1-phosphate (R02297, EC 2.4.2.1). Catalysed by purine-nucleoside phosphorylase: TPSea814_000734.
- L-Asparagine <=> L-Aspartate. ATP + L-Aspartate + Ammonia <=> AMP + Diphosphate + L-Asparagine (R00483, EC 6.3.1.1). Catalysed by aspartate--ammonia ligase: TPSea814_000556.
- beta-D-Glucose <=> beta-D-Glucose 6-phosphate. ATP + beta-D-Glucose <=> ADP + beta-D-Glucose 6-phosphate (R01600, EC 2.7.1.1). Catalysed by hexokinase: TPSea814_000505.
- Apo-[acyl-carrier protein] <=> Acyl-carrier protein. CoA + Apo-[acyl-carrier protein] <=> Adenosine 3',5'-bisphosphate + Acyl-carrier protein (R01625, EC 2.7.8.7). Catalysed by holo-[acyl-carrier protein] synthase: acpS (TPSea814_000828).
- alpha-D-Glucose <=> alpha-D-Glucose 6-phosphate. ATP + alpha-D-Glucose <=> ADP + alpha-D-Glucose 6-phosphate (R01786, EC 2.7.1.1). Catalysed by hexokinase: TPSea814_000505.
- D-Fructose <=> D-Fructose 6-phosphate. ATP + D-Fructose <=> ADP + D-Fructose 6-phosphate (R00760, EC 2.7.1.1). Catalysed by hexokinase: TPSea814_000505.

Other genes on the map
- TPSea814_000746: pyruvate phosphate dikinase [K01006; EC 2.7.9.1]
